One subsystem of bin46.mdl (vicru93/Community-scale-metabolic-modelling-in-AD), a genome-scale metabolic model of an organism or community that the file does not name: 11 reactions and 8 genes.
The model file names no subsystems; reactions are grouped by the subsystem or pathway that their identifiers have in BiGG, VMH, KEGG or MetaCyc, so a group may be only a fragment of its pathway.

1. 2-Phospho-4-(cytidine 5'-diphospho)-2-C-methyl-D-erythritol CMP-lyase (cyclizing), EC 4.6.1.12
   2-phospho-4--cytidine5-diphospho-2-C-methyl-D-erythritol <-> CMP + 2-C-methyl-D-erythritol2-4-cyclodiphosphate  (cytosol)
   Genes: bin46.fa_assembly.RAST.CDS.1228_mRNA and bin46.fa_assembly.RAST.CDS.1228

2. CTP: 2-C-Methyl-D-erythritol 4-phosphate cytidylyltransferase, EC 2.7.7.60
   CTP + 2-C-methyl-D-erythritol4-phosphate -> PPi + 4--cytidine5-diphospho-2-C-methyl-D-erythritol  (cytosol)
   Genes: bin46.fa_assembly.RAST.CDS.1227 and bin46.fa_assembly.RAST.CDS.1227_mRNA

3. isopentenyl phosphate kinase, EC 2.7.4.26, 2.7.4.-
   ATP + H+ + Isopentenyl phosphate <-> ADP + Isopentenyldiphosphate  (cytosol)
   Genes: bin46.fa_assembly.RAST.CDS.1366_mRNA and bin46.fa_assembly.RAST.CDS.1366

4. Isopentenyl-diphosphate delta3-delta2-isomerase, EC 5.3.3.2
   Isopentenyldiphosphate -> DMAPP  (cytosol)

5. Dimethylallyl-diphosphate:isopentenyl-diphosphate, EC 2.5.1.1
   Isopentenyldiphosphate + DMAPP -> Geranyldiphosphate + PPi + H+  (cytosol)

6. Geranyl-diphosphate:isopentenyl-diphosphate geranyltrans-transferase, EC 2.5.1.10
   Isopentenyldiphosphate + Geranyldiphosphate -> PPi + H+ + Farnesyldiphosphate  (cytosol)

7. (2E,6E)-farnesyl-diphosphate:isopentenyl-diphosphate farnesyltranstransferase (adding 3 isopentenyl units), EC 2.5.1.83
   3 Isopentenyldiphosphate + Farnesyldiphosphate -> 3 PPi + 3 H+ + all-trans-Hexaprenyl diphosphate  (cytosol)

8. (R)-Mevalonate:NADP+ oxidoreductase (CoA acylating), EC 1.1.1.34
   2 NADPH + 2 H+ + HMG-CoA -> 2 NADP + CoA + Mevalonic acid  (cytosol)

9. ATP:(R)-mevalonate 5-phosphotransferase, EC 2.7.1.36
   ATP + Mevalonic acid -> ADP + H+ + 5-phosphomevalonate  (cytosol)
   Genes: bin46.fa_assembly.RAST.CDS.1365 and bin46.fa_assembly.RAST.CDS.1365_mRNA

10. ATP:(R)-5-phosphomevalonate phosphotransferase, EC 2.7.4.2
   ATP + H+ + 5-phosphomevalonate -> ADP + 5-diphosphomevalonate  (cytosol)

11. ATP:(R)-5-diphosphomevalonate carboxy-lyase (adding ATP; isopentenyl-diphosphate-forming), EC 4.1.1.33
   5-diphosphomevalonate + ATP -> ADP + Phosphate + CO2 + Isopentenyldiphosphate  (cytosol)

Subsystem: Terpenoid backbone biosynthesis